output (mishakula-group/BioEMMA_article): Reactions with no subsystem (part 3 of 3)
Organism: an organism or community that the file does not name
392 reactions and 264 genes.

- indol [cytosol] ⇌ indol [extracellular space]. Indole transport via diffusion (extracellular to periplasm), no gene assigned.
- Molybdate [cytosol] ⇌ Molybdate [extracellular space]. molybdate transport via diffusion (extracellular to periplasm), no gene assigned.
- Nitrous oxide [cytosol] ⇌ Nitrous oxide [extracellular space]. nitrious oxide transport via diffusion (extracellular to periplasm), no gene assigned.
- NO [cytosol] ⇌ NO [extracellular space]. nitric oxide transport via diffusion (extracellular to periplasm), no gene assigned.
- Propanal [cytosol] ⇌ Propanal [extracellular space]. propanal transport via diffusion (extracellular to periplasm), no gene assigned.
- (CH3)3NO [cytosol] ⇌ (CH3)3NO [extracellular space]. Trimethylamine N-oxide transport via diffusion (extracellular to periplasm), no gene assigned.
- MTTL [extracellular space] ⇌ MTTL [cytosol]. Methanethiol Transport, no gene assigned.
- Methane [extracellular space] ⇌ Methane [cytosol]. Methane Transport, no gene assigned.
- CO [cytosol] + H+ [extracellular space] ⇌ H+ [cytosol] + CO [extracellular space]. CO transporter via diffusion, no gene assigned.
- Methanol [extracellular space] ⇌ Methanol [cytosol]. Methanol diffusion, no gene assigned.
- N2 [extracellular space] ⇌ N2 [cytosol]. Nitrogen exchange, diffusion, no gene assigned.
- hn [extracellular space] ⇌ hn [cytosol]. Ex16, no gene assigned.
- n-Butanol [cytosol] ⇌ n-Butanol [extracellular space]. TrnRxn_cpd03662, no gene assigned.
- Acetone [cytosol] ⇌ Acetone [extracellular space]. Acetone diffusion, no gene assigned.
- 1,3-Propanediol [cytosol] ⇌ 1,3-Propanediol [extracellular space]. rxn90023_c0, no gene assigned.
- H+ [cytosol] + 3-(1H-indol-3-yl)propanoate [cytosol] ⇌ H+ [extracellular space] + 3-(1H-indol-3-yl)propanoate [extracellular space]. Indole-3-Propionate transport, no gene assigned.
- H+ [extracellular space] + Phenylpropanoate [extracellular space] ⇌ H+ [cytosol] + Phenylpropanoate [cytosol]. 3-phenylpropionate transport via proton symport, reversible (periplasm), no gene assigned.
- H+ [cytosol] + Phloretate [cytosol] ⇌ H+ [extracellular space] + Phloretate [extracellular space]. Phloretate-transport, no gene assigned.
- UDP-N-acetyl-D-mannosamine + Undecaprenyl diphospho N-acetyl-glucosamine ⇌ UDP + N-Acetyl-beta-D-mannosaminyl-1,4-N-acetyl-D- glucosaminyldiphosphoundecaprenol in the cytosol. UDP-N-acetyl-D-mannosamine:N-acetyl-beta-D-glucosaminyldiphosphoundecaprenol beta-1,4-N-acetylmannosaminyltransferase (EC 2.4.1.187), no gene assigned.
- 17 H+ + 12 NADPH + 6 Malonyl-CoA + Isovaleryl-CoA → 5 H2O + 6 CO2 + 12 NADP + 7 CoA + fa11 in the cytosol. b-ketoacyl synthetase (Iso-C17:0), no gene assigned.
- 17 H+ + 12 NADPH + 6 Malonyl-CoA + 2-Methylbutyryl-CoA → 5 H2O + 6 CO2 + 12 NADP + 7 CoA + fa12 in the cytosol. b-ketoacyl synthetase (Anteiso-C17:0), no gene assigned.
- kdo2-lipid iva + Dodecanoyl-ACP → ACP + Lauroyl-KDO2-lipid IV(A) in the cytosol. Endotoxin Synthesis (lauroyl transferase) (EC 2.3.1.-, 2.3.1.241), no gene assigned.
- Myristoyl-ACP + Lauroyl-KDO2-lipid IV(A) → ACP + kdo2-lipid a in the cytosol. Endotoxin Synthesis (myristoyl transferase) (EC 2.3.1.-), no gene assigned.
- ADP-L-glycero-D-manno-heptose + kdo2-lipid a → ADP + heptosyl-kdo2-lipidA in the cytosol. heptosyltransferase I (LPS core synthesis) (EC 2.4.-.-), no gene assigned.
- ADP-L-glycero-D-manno-heptose + heptosyl-kdo2-lipidA ⇌ ADP + heptosyl-heptosyl-kdo2-lipidA in the cytosol. heptosyltransferase II (LPS core synthesis) (EC 2.-.-.-), no gene assigned.
- ATP + heptosyl-heptosyl-kdo2-lipidA → H+ + ADP + phospho-heptosyl-heptosyl-kdo2-lipidA in the cytosol. LPS heptose kinase I (LPS core synthesis), no gene assigned.
- ADP-L-glycero-D-manno-heptose + phospho-heptosyl-heptosyl-kdo2-lipidA ⇌ ADP + heptosyl-phospho-heptosyl-heptosyl-kdo2-lipidA in the cytosol. heptosyltransferase III (LPS core synthesis), no gene assigned.
- ATP + heptosyl-phospho-heptosyl-heptosyl-kdo2-lipidA → H+ + ADP + phospho-heptosyl-phospho-heptosyl-heptosyl-kdo2-lipidA in the cytosol. LPS heptose kinase II (LPS core synthesis), no gene assigned.
- CMP-KDO + phospho-heptosyl-phospho-heptosyl-heptosyl-kdo2-lipidA → H+ + CMP + kdo-phospho-heptosyl-phospho-heptosyl-heptosyl-kdo2-lipidA in the cytosol. 3-deoxy-D-manno-octulosonic acid transferase III (LPS core biosynthesis), no gene assigned.
- 4 H+ + dTDP-rhamnose + kdo-phospho-heptosyl-phospho-heptosyl-heptosyl-kdo2-lipidA → dTDP + inner core oligosaccharide lipid A in the cytosol. rhamnosyltransferase I (LPS core biosynthesis), no gene assigned.
- UDP-glucose + inner core oligosaccharide lipid A → 4 H+ + UDP + glucosyl-inner core oligosaccharide lipid A in the cytosol. glucosyltransferase I (LPS core synthesis), no gene assigned.
- UDP-glucose + glucosyl-inner core oligosaccharide lipid A ⇌ UDP + galactosyl-glucosyl-inner core oligosaccharide lipid A in the cytosol. galactosyltransferase I (LPS core synthesis), no gene assigned.
- UDP-glucose + galactosyl-glucosyl-inner core oligosaccharide lipid A ⇌ UDP + glucosyl-galactosyl-glucosyl-inner core oligosaccharide lipid A in the cytosol. glucosyltransferase II (LPS core synthesis), no gene assigned.
- UDP-glucose + glucosyl-galactosyl-glucosyl-inner core oligosaccharide lipid A ⇌ UDP + glucosyl-glucosyl-galactosyl-glucosyl-inner core oligosaccharide lipid A in the cytosol. glucosyltransferase III (LPS core synthesis), no gene assigned.
- ADP-L-glycero-D-manno-heptose + glucosyl-glucosyl-galactosyl-glucosyl-inner core oligosaccharide lipid A ⇌ ADP + core oligosaccharide lipid A in the cytosol. heptosyltransferase IV (LPS core synthesis), no gene assigned.
- 3 H+ + 2 NADPH + Malonyl-CoA + Palmitoyl-CoA → H2O + CO2 + 2 NADP + CoA + strcoa in the cytosol. fatty-acyl-CoA synthase (n-C18:0CoA), no gene assigned.
- 2 Phosphatidylglycerol dioctadecanoyl ⇌ Glycerol + Stearoylcardiolipin (B. subtilis) in the cytosol. stearoyl-cardiolipin synthase, no gene assigned.
- Glycerol [cytosol] ⇌ Glycerol [extracellular space]. glycerol transport in/out via diffusion reversible, no gene assigned.
- H+ [extracellular space] + Glycerol [extracellular space] → H+ [cytosol] + Glycerol [cytosol]. Glycerol transport via proton symport, encoded by GJPNBCKF_00963 or GJPNBCKF_01717 or GJPNBCKF_02114 or GJPNBCKF_02406.
- 2 Diisoheptadecanoylphosphatidylglycerol ⇌ Glycerol + Isoheptadecanoylcardiolipin (B. subtilis) in the cytosol. isoheptadecanoyl-cardiolipin synthase, no gene assigned.
- 2 Dianteisoheptadecanoylphosphatidylglycerol ⇌ Glycerol + Anteisoheptadecanoylcardiolipin (B. subtilis) in the cytosol. anteisoheptadecanoyl-cardiolipin synthase, no gene assigned.
- H2O + Glyceride ⇌ H+ + Glycerol + Carboxylic acid in the cytosol. 1-acylglycerol acylhydrolase (EC 3.1.1.23), no gene assigned.
- H2O + 1,2-Diacyl-sn-glycerol ⇌ H+ + Carboxylic acid + Glyceride in the cytosol. Diacylglycerol acylhydrolase (EC 3.1.1.23, 3.1.1.79), no gene assigned.
- H2O [cytosol] + ATP [cytosol] + Folate [extracellular space] → Phosphate [cytosol] + H+ [cytosol] + ADP [cytosol] + Folate [cytosol]. folate ABC transporter, no gene assigned.
- H+ [extracellular space] + Folate [extracellular space] ⇌ H+ [cytosol] + Folate [cytosol]. folate transport via proton simport, no gene assigned.
- NAD + 2-methyl-3-hydroxy-butyryl-CoA ⇌ H+ + NADH + 2-Methylacetoacetyl-CoA in the cytosol. (2S,3S)-3-hydroxy-2-methylbutanoyl-CoA:NAD+ oxidoreductase (EC 1.1.1.178), no gene assigned.
- APS + trdrd → H+ + AMP + Sulfite + trdox in the cytosol. AMP,sulfite:thioredoxin-disulfide oxidoreductase(adenosine-5'-phosphosulfate-forming) (EC 1.8.4.10), no gene assigned.
- H+ [extracellular space] + L-Ascorbate [extracellular space] ⇌ H+ [cytosol] + L-Ascorbate [cytosol]. ascorbate transport in via proton symport, no gene assigned.
- NAD + S-Dihydroorotate → H+ + NADH + Orotate in the cytosol. (S)-dihydroorotate:NAD+ oxidoreductase (EC 1.3.1.14), no gene assigned.
- NAD + 3-Hydroxyisobutyrate ⇌ H+ + NADH + 3-Oxo-2-methylpropanoate in the cytosol. 3-Hydroxy-2-methylpropanoate:NAD+ oxidoreductase (EC 1.1.1.31), no gene assigned.
- L-Citramalyl-CoA ⇌ H2O + Itaconyl-CoA in the cytosol. (3S)-citramalyl-CoA hydro-lyase (itaconyl-CoA-forming) (EC 4.2.1.56), no gene assigned.
- 1,2-Diacyl-sn-glycerol + CDPethanolamine ⇌ 2 H+ + CMP + Phosphatidylethanolamine in the cytosol. CDPethanolamine:1,2-diacylglycerol ethanolaminephosphotransferase (EC 2.7.8.1), no gene assigned.
- H+ [extracellular space] + L-Lyxitol [extracellular space] ⇌ H+ [cytosol] + L-Lyxitol [cytosol]. L-Arabitol transport via proton symport, no gene assigned.
- H+ [extracellular space] + Formate [extracellular space] ⇌ H+ [cytosol] + Formate [cytosol]. formate transport in via proton symport, no gene assigned.
- NAD + 2-(R)-Hydroxypropyl-CoM ⇌ H+ + NADH + 2-Oxopropyl-CoM in the cytosol. 2-(2-(R)-Hydroxypropylthio)ethanesulfonate dehydrogenase (EC 1.1.1.268), no gene assigned.
- NADP + Acetoacetate + CoM → CO2 + NADPH + 2-Oxopropyl-CoM in the cytosol. 2-mercaptoethanesulfonate,acetoacetate:NADP+ oxidoreductase (decarboxylating) (EC 1.8.1.5), no gene assigned.
- NAD + H2 ⇌ H+ + NADH in the cytosol. Hydrogen:NAD+ oxidoreductase (EC 1.12.1.2), no gene assigned.
- NAD [extracellular space] ⇌ NAD [cytosol]. NAD transport, nuclear through pores, no gene assigned.
- HCN + Cysteine ⇌ H+ + H2S + L-3-Cyanoalanine in the cytosol. Cysteine hydrogen-sulfide-lyase (adding HCN) (EC 4.4.1.9), no gene assigned.
- H+ [cytosol] + H2S [cytosol] ⇌ H+ [extracellular space] + H2S [extracellular space]. h2s transport (periplasm), no gene assigned.
- 2 H+ [extracellular space] + Oxalate [extracellular space] ⇌ 2 H+ [cytosol] + Oxalate [cytosol]. Oxalate transport via proton symport, no gene assigned.
- H+ [extracellular space] + N-Acetyl-D-glucosamine [extracellular space] ⇌ H+ [cytosol] + N-Acetyl-D-glucosamine [cytosol]. Transport of N-acetylglucosamine, extracellular, no gene assigned.
- ATP + CoA + 4-Chlorobenzoate → PPi + AMP + 4-Chlorobenzoyl-CoA in the cytosol. 4-Chlorobenzoate:CoA ligase (EC 6.2.1.33), no gene assigned.
- H2O [cytosol] + ATP [cytosol] + Zn2+ [extracellular space] → Phosphate [cytosol] + H+ [cytosol] + ADP [cytosol] + Zn2+ [cytosol]. zinc transport via ABC system (EC 3.A.1.15.-, 7.2.2.s), encoded by GJPNBCKF_00131 or GJPNBCKF_01985 or GJPNBCKF_02554 or GJPNBCKF_03938.
- H2O [cytosol] + ATP [cytosol] + Zn2+ [cytosol] → Phosphate [cytosol] + H+ [cytosol] + ADP [cytosol] + Zn2+ [extracellular space]. Zn2+-exporting ATPase (EC 3.6.3.5, 7.2.2.j), encoded by GJPNBCKF_00131 or GJPNBCKF_01985 or GJPNBCKF_02554 or GJPNBCKF_03938.
- Zn2+ [cytosol] + 2 H+ [extracellular space] ⇌ 2 H+ [cytosol] + Zn2+ [extracellular space]. zinc (Zn+2) transport out via proton antiport (periplasm), encoded by GJPNBCKF_01186 or GJPNBCKF_02106 or GJPNBCKF_02635 or GJPNBCKF_03215 or GJPNBCKF_03278 or GJPNBCKF_03487 or GJPNBCKF_04030 or GJPNBCKF_04266.
- H2O [cytosol] + ATP [cytosol] + L-Lysine [extracellular space] → Phosphate [cytosol] + H+ [cytosol] + ADP [cytosol] + L-Lysine [cytosol]. ATP phosphohydrolase (polar-amino-acid-importing) (EC 3.6.3.21), encoded by GJPNBCKF_00071 or GJPNBCKF_00074 or GJPNBCKF_01032 or GJPNBCKF_01035 or GJPNBCKF_03480 or GJPNBCKF_03482.
- L-Lysine [cytosol] + H+ [extracellular space] → H+ [cytosol] + L-Lysine [extracellular space]. L-lysine transport out via proton antiport reversible, encoded by GJPNBCKF_00388 or GJPNBCKF_00529 or GJPNBCKF_00740 or GJPNBCKF_01482 or GJPNBCKF_02635 or GJPNBCKF_04020 or GJPNBCKF_04351.
- L-Lysine [extracellular space] + H+ [extracellular space] ⇌ H+ [cytosol] + L-Lysine [cytosol]. Lysine transporter, encoded by GJPNBCKF_00388 or GJPNBCKF_00529 or GJPNBCKF_00740 or GJPNBCKF_01482 or GJPNBCKF_02635 or GJPNBCKF_04020 or GJPNBCKF_04351.
- H2O [cytosol] + ATP [cytosol] + L-Arginine [extracellular space] → Phosphate [cytosol] + H+ [cytosol] + ADP [cytosol] + L-Arginine [cytosol]. ATP phosphohydrolase (polar-amino-acid-importing) (EC 3.6.3.21, 3.A.1.3.-), encoded by GJPNBCKF_00071 or GJPNBCKF_00543 or GJPNBCKF_00594 or GJPNBCKF_01032 or GJPNBCKF_01035 or GJPNBCKF_03480 or GJPNBCKF_03482.
- L-Arginine [extracellular space] + H+ [extracellular space] ⇌ H+ [cytosol] + L-Arginine [cytosol]. Arginine symporter, encoded by GJPNBCKF_00388 or GJPNBCKF_00740 or GJPNBCKF_01482 or GJPNBCKF_01807 or GJPNBCKF_02635 or GJPNBCKF_03786 or GJPNBCKF_04351.
- L-Arginine [cytosol] + H+ [extracellular space] → H+ [cytosol] + L-Arginine [extracellular space]. L-arginine transport out via proton antiport (cytoplasm to periplasm), encoded by GJPNBCKF_00388 or GJPNBCKF_00740 or GJPNBCKF_01482 or GJPNBCKF_01807 or GJPNBCKF_02635 or GJPNBCKF_03786 or GJPNBCKF_04351.
- H2O [cytosol] + ATP [cytosol] + L-Glutamine [extracellular space] → Phosphate [cytosol] + H+ [cytosol] + ADP [cytosol] + L-Glutamine [cytosol]. ATP phosphohydrolase (polar-amino-acid-importing) (EC 3.6.3.21, 7.4.2.1), encoded by GJPNBCKF_00071 or GJPNBCKF_00074 or GJPNBCKF_00594 or GJPNBCKF_03200 or GJPNBCKF_03480 or GJPNBCKF_03482.
- L-Glutamine [extracellular space] + Na+ [extracellular space] ⇌ L-Glutamine [cytosol] + Na+ [cytosol]. Na+ Glutamine symporter, encoded by GJPNBCKF_01346 or GJPNBCKF_02321 or GJPNBCKF_03417.
- L-Glutamine [extracellular space] + H+ [extracellular space] ⇌ H+ [cytosol] + L-Glutamine [cytosol]. L-glutamine reversible transport via proton symport, encoded by GJPNBCKF_01346 or GJPNBCKF_02321 or GJPNBCKF_03417.
- L-Glutamine [cytosol] + H+ [extracellular space] → H+ [cytosol] + L-Glutamine [extracellular space]. L-glutamine transport in via proton antiport (vacuolar), encoded by GJPNBCKF_01346 or GJPNBCKF_02321 or GJPNBCKF_03417.
- H2O [cytosol] + ATP [cytosol] + Ornithine [extracellular space] → Phosphate [cytosol] + H+ [cytosol] + ADP [cytosol] + Ornithine [cytosol]. ornithine transport via ABC system (EC 3.6.3.21), encoded by GJPNBCKF_00071 or GJPNBCKF_01032.
- Ornithine [extracellular space] + H+ [extracellular space] ⇌ H+ [cytosol] + Ornithine [cytosol]. Arginine permease, encoded by GJPNBCKF_00388 or GJPNBCKF_01482 or GJPNBCKF_03786.
- Ornithine [cytosol] + H+ [extracellular space] → H+ [cytosol] + Ornithine [extracellular space]. ornithine mitochondrial transport via proton antiport, encoded by GJPNBCKF_00388 or GJPNBCKF_01482 or GJPNBCKF_03786.
- H2O [cytosol] + ATP [cytosol] + D-Ribose [extracellular space] → Phosphate [cytosol] + H+ [cytosol] + ADP [cytosol] + D-Ribose [cytosol]. monosaccharide-transporting ATPase (EC 3.6.3.17), encoded by GJPNBCKF_00091 or GJPNBCKF_02030 or GJPNBCKF_02812.
- H2O [cytosol] + ATP [cytosol] + D-Ribose [cytosol] → Phosphate [cytosol] + H+ [cytosol] + ADP [cytosol] + D-Ribose [extracellular space]. D-ribose transport out via ABC system (EC 3.A.1.2.-), encoded by GJPNBCKF_00091 or GJPNBCKF_02030 or GJPNBCKF_02812.
- D-Ribose [extracellular space] + H+ [extracellular space] ⇌ H+ [cytosol] + D-Ribose [cytosol]. ribose transport in via proton symporter, encoded by GJPNBCKF_00853.
- H2O [cytosol] + ATP [cytosol] + L-Leucine [extracellular space] → Phosphate [cytosol] + H+ [cytosol] + ADP [cytosol] + L-Leucine [cytosol]. nonpolar-amino-acid-transporting ATPase (EC 3.6.3.22), encoded by GJPNBCKF_03951 or GJPNBCKF_03953.
- L-Leucine [extracellular space] + Na+ [extracellular space] ⇌ L-Leucine [cytosol] + Na+ [cytosol]. L-leucine transport in via sodium symport, encoded by GJPNBCKF_00191 or GJPNBCKF_02635.
- L-Leucine [extracellular space] + H+ [extracellular space] ⇌ H+ [cytosol] + L-Leucine [cytosol]. Branched chain amino acid:H+ symporter (Leucine), encoded by GJPNBCKF_00191 or GJPNBCKF_02635.
- L-Leucine [cytosol] + H+ [extracellular space] → H+ [cytosol] + L-Leucine [extracellular space]. L-leucine transport in via proton antiport (vacuolar), encoded by GJPNBCKF_00191 or GJPNBCKF_02635.
- H2O [cytosol] + ATP [cytosol] + Putrescine [extracellular space] → Phosphate [cytosol] + H+ [cytosol] + ADP [cytosol] + Putrescine [cytosol]. putrescine transport via ABC system (EC 3.6.3.31), encoded by GJPNBCKF_00548 or GJPNBCKF_01402 or GJPNBCKF_04007 or GJPNBCKF_04008.
- Putrescine [cytosol] + H+ [extracellular space] → H+ [cytosol] + Putrescine [extracellular space]. putrescine transport in via proton antiport, irreversible, encoded by GJPNBCKF_02929 or GJPNBCKF_03786 or GJPNBCKF_04068 or GJPNBCKF_04351.
- Putrescine [extracellular space] + H+ [extracellular space] → H+ [cytosol] + Putrescine [cytosol]. Transport of putrescine, extracellular, encoded by GJPNBCKF_02929 or GJPNBCKF_03786 or GJPNBCKF_04068 or GJPNBCKF_04351.
- H2O [cytosol] + ATP [cytosol] + L-Histidine [extracellular space] → Phosphate [cytosol] + H+ [cytosol] + ADP [cytosol] + L-Histidine [cytosol]. ATP phosphohydrolase (polar-amino-acid-importing) (EC 3.6.3.21), encoded by GJPNBCKF_00071 or GJPNBCKF_00731 or GJPNBCKF_01032 or GJPNBCKF_01035 or GJPNBCKF_01695 or GJPNBCKF_03480 or GJPNBCKF_03482 or GJPNBCKF_03953.
- L-Histidine [extracellular space] + H+ [extracellular space] ⇌ H+ [cytosol] + L-Histidine [cytosol]. HISt2, encoded by GJPNBCKF_00388 or GJPNBCKF_00717 or GJPNBCKF_00740 or GJPNBCKF_01482 or GJPNBCKF_02202 or GJPNBCKF_02473 or GJPNBCKF_02635 or GJPNBCKF_03874 or GJPNBCKF_04351.
- L-Histidine [cytosol] + H+ [extracellular space] → H+ [cytosol] + L-Histidine [extracellular space]. L-histidine transport in via proton antiport (vacuolar), encoded by GJPNBCKF_00388 or GJPNBCKF_00717 or GJPNBCKF_00740 or GJPNBCKF_01482 or GJPNBCKF_02202 or GJPNBCKF_02473 or GJPNBCKF_02635 or GJPNBCKF_03874 or GJPNBCKF_04351.
- H2O [cytosol] + ATP [cytosol] + Co2+ [extracellular space] → Phosphate [cytosol] + H+ [cytosol] + ADP [cytosol] + Co2+ [cytosol]. Cobalt-ABC transport, encoded by GJPNBCKF_00489 or GJPNBCKF_03938.
- H2O [cytosol] + ATP [cytosol] + Co2+ [cytosol] → Phosphate [cytosol] + H+ [cytosol] + ADP [cytosol] + Co2+ [extracellular space]. Cobalt (Co+2) ABC transporter (periplasm), encoded by GJPNBCKF_00489 or GJPNBCKF_03938.
- Co2+ [cytosol] + 2 H+ [extracellular space] ⇌ 2 H+ [cytosol] + Co2+ [extracellular space]. cobalt (Co+2) transport out via proton antiport (periplasm), encoded by GJPNBCKF_02093 or GJPNBCKF_02584 or GJPNBCKF_02635 or GJPNBCKF_03215 or GJPNBCKF_03487 or GJPNBCKF_04030.
- H2O [cytosol] + ATP [cytosol] + L-Threonine [extracellular space] → Phosphate [cytosol] + H+ [cytosol] + ADP [cytosol] + L-Threonine [cytosol]. ATP phosphohydrolase (polar-amino-acid-importing) (EC 3.6.3.21), encoded by GJPNBCKF_03480 or GJPNBCKF_03951 or GJPNBCKF_03953.
- L-Threonine [extracellular space] + H+ [extracellular space] ⇌ H+ [cytosol] + L-Threonine [cytosol]. THRt2, encoded by GJPNBCKF_01926 or GJPNBCKF_02831 or GJPNBCKF_03103 or GJPNBCKF_03104 or GJPNBCKF_03107 or GJPNBCKF_04020.
- L-Threonine [cytosol] + H+ [extracellular space] → H+ [cytosol] + L-Threonine [extracellular space]. L-threonine efflux transport via proton antiport (periplasm), encoded by GJPNBCKF_01926 or GJPNBCKF_02831 or GJPNBCKF_03103 or GJPNBCKF_03104 or GJPNBCKF_03107 or GJPNBCKF_04020.
- L-Threonine [extracellular space] + Na+ [extracellular space] ⇌ L-Threonine [cytosol] + Na+ [cytosol]. L-threonine  via sodium symport (periplasm), encoded by GJPNBCKF_01926 or GJPNBCKF_02831 or GJPNBCKF_03103 or GJPNBCKF_03104 or GJPNBCKF_03107 or GJPNBCKF_04020.
- L-Threonine [cytosol] + H+ [extracellular space] ⇌ H+ [cytosol] + L-Threonine [periplasm]. transport of l-threonine [cytosol-extraorganism](secondary antiport), encoded by GJPNBCKF_01926 or GJPNBCKF_02831 or GJPNBCKF_03103 or GJPNBCKF_03104 or GJPNBCKF_03107 or GJPNBCKF_04020.
- H2O [cytosol] + ATP [cytosol] + L-Arabinose [extracellular space] → Phosphate [cytosol] + H+ [cytosol] + ADP [cytosol] + L-Arabinose [cytosol]. L-arabinose transport via ABC system, encoded by GJPNBCKF_00091 or GJPNBCKF_01719 or GJPNBCKF_02030 or GJPNBCKF_02628 or GJPNBCKF_02812 or GJPNBCKF_02951 or GJPNBCKF_03017 or GJPNBCKF_04349.
- L-Arabinose [extracellular space] + H+ [extracellular space] ⇌ H+ [cytosol] + L-Arabinose [cytosol]. L-arabinose transport via proton symport, encoded by GJPNBCKF_00329 or GJPNBCKF_00397 or GJPNBCKF_00740 or GJPNBCKF_00895 or GJPNBCKF_00983 or GJPNBCKF_01048 or GJPNBCKF_01306 or GJPNBCKF_01330 or GJPNBCKF_01717 or GJPNBCKF_02122 or GJPNBCKF_02406 or GJPNBCKF_02467 or GJPNBCKF_02649 or GJPNBCKF_03138 or GJPNBCKF_03276 or GJPNBCKF_03372 or GJPNBCKF_03412 or GJPNBCKF_03418 or GJPNBCKF_03934.
- L-Arabinose [cytosol] + H+ [extracellular space] → H+ [cytosol] + L-Arabinose [extracellular space]. L-arabinose transport via proton antiport (periplasm), encoded by GJPNBCKF_00329 or GJPNBCKF_00397 or GJPNBCKF_00740 or GJPNBCKF_00895 or GJPNBCKF_00983 or GJPNBCKF_01048 or GJPNBCKF_01306 or GJPNBCKF_01330 or GJPNBCKF_01717 or GJPNBCKF_02122 or GJPNBCKF_02406 or GJPNBCKF_02467 or GJPNBCKF_02649 or GJPNBCKF_03138 or GJPNBCKF_03276 or GJPNBCKF_03372 or GJPNBCKF_03412 or GJPNBCKF_03418 or GJPNBCKF_03934.
- H2O [cytosol] + ATP [cytosol] + Ni2+ [extracellular space] → Phosphate [cytosol] + H+ [cytosol] + ADP [cytosol] + Ni2+ [cytosol]. nickel transport via ABC system (EC 3.6.3.24, 7.2.2.i), encoded by GJPNBCKF_00489 or GJPNBCKF_02658 or GJPNBCKF_02799 or GJPNBCKF_03930 or GJPNBCKF_03931 or GJPNBCKF_03938.
- H2O [cytosol] + ATP [cytosol] + Ni2+ [cytosol] → Phosphate [cytosol] + H+ [cytosol] + ADP [cytosol] + Ni2+ [extracellular space]. Nickle (Ni+2) ABC transporter (periplasm), encoded by GJPNBCKF_00489 or GJPNBCKF_02658 or GJPNBCKF_02799 or GJPNBCKF_03930 or GJPNBCKF_03931 or GJPNBCKF_03938.
- Ni2+ [cytosol] + 2 H+ [extracellular space] ⇌ 2 H+ [cytosol] + Ni2+ [extracellular space]. nickle (Ni+2) transport out via proton antiport (periplasm), encoded by GJPNBCKF_00326 or GJPNBCKF_02584 or GJPNBCKF_02635 or GJPNBCKF_04030.
- H2O [cytosol] + ATP [cytosol] + Spermidine [extracellular space] → Phosphate [cytosol] + H+ [cytosol] + ADP [cytosol] + Spermidine [cytosol]. spermidine transport via ABC system (EC 3.6.3.31), encoded by GJPNBCKF_00548 or GJPNBCKF_01402 or GJPNBCKF_04007 or GJPNBCKF_04008.
- Spermidine [cytosol] + H+ [extracellular space] → H+ [cytosol] + Spermidine [extracellular space]. spermidine transport in via proton antiport, encoded by GJPNBCKF_00298 or GJPNBCKF_00393.
- Spermidine [extracellular space] + H+ [extracellular space] → H+ [cytosol] + Spermidine [cytosol]. Transport of spermidine, extracellular, encoded by GJPNBCKF_00298 or GJPNBCKF_00393.
- H2O [cytosol] + ATP [cytosol] + L-Isoleucine [extracellular space] → Phosphate [cytosol] + H+ [cytosol] + ADP [cytosol] + L-Isoleucine [cytosol]. nonpolar-amino-acid-transporting ATPase (EC 3.6.3.22), encoded by GJPNBCKF_03951 or GJPNBCKF_03953.
- L-Isoleucine [extracellular space] + Na+ [extracellular space] ⇌ L-Isoleucine [cytosol] + Na+ [cytosol]. L-isoleucine transport in via sodium symport, encoded by GJPNBCKF_02472 or GJPNBCKF_02635.
- L-Isoleucine [extracellular space] + H+ [extracellular space] ⇌ H+ [cytosol] + L-Isoleucine [cytosol]. Branched chain amino acid:H+ symporter (Isoleucine), encoded by GJPNBCKF_02472 or GJPNBCKF_02635.
- L-Isoleucine [cytosol] + H+ [extracellular space] → H+ [cytosol] + L-Isoleucine [extracellular space]. L-isoleucine transport in via proton antiport (vacuolar), encoded by GJPNBCKF_02472 or GJPNBCKF_02635.
- H+ [extracellular space] + L-Asparagine [extracellular space] ⇌ H+ [cytosol] + L-Asparagine [cytosol]. L-asparagine transport in via proton symport, encoded by GJPNBCKF_01831 or GJPNBCKF_02321 or GJPNBCKF_03417 or GJPNBCKF_04020.
- L-Asparagine [cytosol] + H+ [extracellular space] → H+ [cytosol] + L-Asparagine [extracellular space]. L-asparagine transport in via proton antiport (vacuolar), encoded by GJPNBCKF_01831 or GJPNBCKF_02321 or GJPNBCKF_03417 or GJPNBCKF_04020.
- H2O [cytosol] + ATP [cytosol] + L-Asparagine [extracellular space] → Phosphate [cytosol] + H+ [cytosol] + ADP [cytosol] + L-Asparagine [cytosol]. L-asparagine transport via ABC system (periplasm) (EC 3.6.3.21), encoded by GJPNBCKF_00071 or GJPNBCKF_00594 or GJPNBCKF_03200 or GJPNBCKF_03480 or GJPNBCKF_03482.
- H2O [cytosol] + ATP [cytosol] + Ca2+ [cytosol] → Phosphate [cytosol] + H+ [cytosol] + ADP [cytosol] + Ca2+ [extracellular space]. calcium efflux  via ABC system (EC 3.6.3.-, 3.6.3.8, 7.2.2.h), encoded by GJPNBCKF_00109 or GJPNBCKF_03938.
- 2 H+ [extracellular space] + Ca2+ [cytosol] ⇌ 2 H+ [cytosol] + Ca2+ [extracellular space]. calcium transport in/out via proton antiporter (EC 2.A.19.-.-), encoded by GJPNBCKF_01495 or GJPNBCKF_02003.
- H2O [cytosol] + ATP [cytosol] + Ca2+ [extracellular space] → Phosphate [cytosol] + H+ [cytosol] + ADP [cytosol] + Ca2+ [cytosol]. calcium transport via ABC system (EC 3.6.3.-), encoded by GJPNBCKF_00109 or GJPNBCKF_03938.
- 3 Na+ [extracellular space] + Ca2+ [cytosol] → 3 Na+ [cytosol] + Ca2+ [extracellular space]. calcium / sodium antiporter (1:1), encoded by GJPNBCKF_01495 or GJPNBCKF_02003.
- H2O [cytosol] + ATP [cytosol] + Cd2+ [cytosol] → Phosphate [cytosol] + H+ [cytosol] + ADP [cytosol] + Cd2+ [extracellular space]. Cadmium-translocating P-type ATPase (EC 3.6.3.3, 3.6.3.46, 3.A.3.-.-), encoded by GJPNBCKF_02554 or GJPNBCKF_02799 or GJPNBCKF_03938.
- H+ [extracellular space] + Cd2+ [cytosol] ⇌ H+ [cytosol] + Cd2+ [extracellular space]. cadmium (Cd+2) transport out via proton antiport (periplasm), encoded by GJPNBCKF_03215 or GJPNBCKF_03487 or GJPNBCKF_04030.
- H2O [cytosol] + ATP [cytosol] + Cd2+ [extracellular space] → Phosphate [cytosol] + H+ [cytosol] + ADP [cytosol] + Cd2+ [cytosol]. cadmium transport in via ABC system, encoded by GJPNBCKF_02554 or GJPNBCKF_02799 or GJPNBCKF_03938.
- H2O [cytosol] + ATP [cytosol] + Cu2+ [cytosol] → Phosphate [cytosol] + H+ [cytosol] + ADP [cytosol] + Cu2+ [extracellular space]. Copper-transporting ATPase (EC 3.6.3.-, 3.6.3.4, 3.A.3.-.-), encoded by GJPNBCKF_02554 or GJPNBCKF_03938.
- H+ [extracellular space] + Cu2+ [cytosol] ⇌ H+ [cytosol] + Cu2+ [extracellular space]. copper transport out via proton antiport, encoded by GJPNBCKF_00326 or GJPNBCKF_01186 or GJPNBCKF_02635 or GJPNBCKF_02662 or GJPNBCKF_03278 or GJPNBCKF_04030 or GJPNBCKF_04266.
- H2O [cytosol] + ATP [cytosol] + Cu2+ [extracellular space] → Phosphate [cytosol] + H+ [cytosol] + ADP [cytosol] + Cu2+ [cytosol]. Copper transport via ABC system, encoded by GJPNBCKF_02554 or GJPNBCKF_03938.
- H+ [extracellular space] + Melibiose [extracellular space] ⇌ H+ [cytosol] + Melibiose [cytosol]. melibiose transport in via symport, encoded by GJPNBCKF_01812 or GJPNBCKF_03362 or GJPNBCKF_03412.
- Melibiose [cytosol] + H+ [extracellular space] → H+ [cytosol] + Melibiose [extracellular space]. melibiose transport in via antiport (periplasm), encoded by GJPNBCKF_01812 or GJPNBCKF_03362 or GJPNBCKF_03412.
- H+ [extracellular space] + Nitrite [extracellular space] ⇌ H+ [cytosol] + Nitrite [cytosol]. nitrite transport in via proton symport, reversible, encoded by GJPNBCKF_01503 or GJPNBCKF_03878.
- Nitrite [cytosol] + H+ [extracellular space] → H+ [cytosol] + Nitrite [extracellular space]. nitrite transport out via proton antiport, encoded by GJPNBCKF_01503 or GJPNBCKF_03878.
- LACT [cytosol] + H+ [extracellular space] → H+ [cytosol] + LACT [extracellular space]. Lactose transport via proton aniport (periplasm), encoded by GJPNBCKF_00219 or GJPNBCKF_01569 or GJPNBCKF_01717 or GJPNBCKF_02406 or GJPNBCKF_02649 or GJPNBCKF_03362 or GJPNBCKF_03412.
- H+ [extracellular space] + LACT [extracellular space] ⇌ H+ [cytosol] + LACT [cytosol]. Lactose transport via proton symport (periplasm), encoded by GJPNBCKF_00219 or GJPNBCKF_01569 or GJPNBCKF_01717 or GJPNBCKF_02406 or GJPNBCKF_02649 or GJPNBCKF_03362 or GJPNBCKF_03412.
- Phosphoenolpyruvate [cytosol] + LACT [extracellular space] → Pyruvate [cytosol] + Lactose-6-phosphate [cytosol]. Lactose transport via PEP:Pyr PTS, no gene assigned.
- 2 NAD + 5-Methyltetrahydrofolate + 2 Reducedferredoxin ⇌ 2 NADH + 5-10-Methylenetetrahydrofolate + 2 Oxidizedferredoxin in the cytosol. methylene tetrahydrofolate reductase (bifurcating), no gene assigned.
- 2 NADH + Crotonyl-CoA + 2 Oxidizedferredoxin → 2 NAD + Butyryl-CoA + 2 Reducedferredoxin in the cytosol. Butyryl-CoA dehydrogenase (Etf complex) (EC 1.3.1.109), no gene assigned.
- H+ [cytosol] + NAD [cytosol] + 2 Na+ [cytosol] + 2 Reducedferredoxin [cytosol] → NADH [cytosol] + 2 Na+ [extracellular space] + 2 Oxidizedferredoxin [cytosol]. Na(+)-translocating ferredoxin:NAD(+) oxidoreductase complex, no gene assigned.